AGORA 1.03 Silanimonas lenta DSM 16282: Cell wall biosynthesis
Organism: Silanimonas lenta DSM 16282
38 reactions and 23 genes.

- CMP + 2 H+ + Plasmenylethanolamine ⇌ 1-Alkenyl-2-acylglycerol + CDP-ethanolamine(1-) in the cytosol. R07384, encoded by g.207277.CDS.1063.
- Ethanolamine → acetaldehyde + Ammonium in the cytosol. Ethanolamine ammonia-lyase (EC 4.3.1.7), encoded by g.207277.CDS.285.
- Ethanolamine + phosphate → (2-Aminoethyl)phosphonate + Hydrogen peroxide in the cytosol. Ethanolamine phosphorylase, encoded by g.207277.CDS.1816.
- Acetyl-CoA + D-Glucosamine 1-phosphate → N-Acetyl-D-glucosamine 1-phosphate + CoA + H+ in the cytosol. glucosamine-1-phosphate N-acetyltransferase (EC 2.3.1.157, 2.3.1.4), encoded by g.207277.CDS.2159 and g.207277.CDS.2159.
- ATP + Ammonium + Undecaprenyl-diphospho-N-acetylmuramoyl-(N-acetylglucosamine)-L-alanyl-D-glutamyl-L-lysyl-D-alanyl-D-alanine → ADP + H+ + phosphate + Undecaprenyl-diphospho-N-acetylmuramoyl-(N-acetylglucosamine)-L-alanyl-D-glutaminyl-L-lysyl-D-alanyl-D-alanine in the cytosol. glutamine synthetase (uaaAgld) (EC 6.3.1.2), encoded by g.207277.CDS.193.
- Glycerol 3-phosphate + fa6coa,Iso-C16:0 CoA Isohexadecanoyl-CoA ⇌ 1-hexadecanoyl-sn-glycerol 3-phosphate + CoA in the cytosol. Hexadecanoyl(palmitoyl)-glycerol-3-phosphate O-acyltransferase, encoded by g.207277.CDS.649 or (unknown gene and g.207277.CDS.1130).
- D-Glucosamine 1-phosphate ⇌ D-Glucosamine 6-phosphate in the cytosol. phosphoglucosamine mutase (EC 5.4.2.10), encoded by g.207277.CDS.1102.
- Glycerol 3-phosphate + Stearoyl-CoA (n-C18:0CoA) → 1-octadecanoyl-sn-glycerol 3-phosphate + CoA in the cytosol. Stearoyl-glycerol-3-phosphate O-acyltransferase, encoded by g.207277.CDS.649 or (g.207277.CDS.1130 and unknown gene).
- Glycerol 3-phosphate + Tetradecanoyl-CoA (n-C14:0CoA) ⇌ 1-tetradecanoyl-sn-glycerol 3-phosphate + CoA in the cytosol. Tetradecanoyl-CoA(myristoyl)-glycerol-3-phosphate O-acyltransferase, encoded by g.207277.CDS.649 or (unknown gene and g.207277.CDS.1130).
- dTDP-4-dehydro-6-deoxy-alpha-D-glucose(2-) → dTDP-4-dehydro-6-deoxy-L-mannose(2-) in the cytosol. DTDP-4-Dehydrorhamnose 3, 5-Epimerase (EC 5.1.3.13), encoded by g.207277.CDS.1472.
- Myristoyllipoteichoic acid (n=24), linked, unsubstituted + 24 UDP-N-acetyl-alpha-D-glucosamine(2-) ⇌ 24 H+ + Myristoyllipoteichoic acid (n=24), linked, N-acetyl-D-glucosamine + 24 UDP in the cytosol. myristoyl-lipoteichoic acid synthesis (n=24), linked, N-acetylglucosamine substituted, encoded by g.207277.CDS.22.
- Palmitoyllipoteichoic acid (n=24), linked, unsubstituted + 24 UDP-N-acetyl-alpha-D-glucosamine(2-) ⇌ 24 H+ + Palmitoyllipoteichoic acid (n=24), linked, N-acetyl-D-glucosamine + 24 UDP in the cytosol. palmitoyl-lipoteichoic acid synthesis (n=24), linked, N-acetylglucosamine substituted, encoded by g.207277.CDS.22.
- Stearoyllipoteichoic acid (n=24), linked, unsubstituted + 24 UDP-N-acetyl-alpha-D-glucosamine(2-) ⇌ 24 H+ + Stearoyllipoteichoic acid (n=24), linked, N-acetyl-D-glucosamine + 24 UDP in the cytosol. stearoyl-lipoteichoic acid synthesis (n=24), linked, N-acetylglucosamine substituted, encoded by g.207277.CDS.22.
- Anteisopentadecanoyllipoteichoic acid (n=24), linked, unsubstituted + 24 UDP-N-acetyl-alpha-D-glucosamine(2-) ⇌ Anteisopentadecanoyllipoteichoic acid (n=24), linked, N-acetyl-D-glucosamine + 24 H+ + 24 UDP in the cytosol. anteisopentadecanoyl-lipoteichoic acid synthesis (n=24), linked, N-acetylglucosamine substituted, encoded by g.207277.CDS.22.
- Anteisoheptadecanoyllipoteichoic acid (n=24), linked, unsubstituted + 24 UDP-N-acetyl-alpha-D-glucosamine(2-) ⇌ Anteisoheptadecanoyllipoteichoic acid (n=24), linked, N-acetyl-D-glucosamine + 24 H+ + 24 UDP in the cytosol. anteisoheptadecanoyl-lipoteichoic acid synthesis (n=24), linked, N-acetylglucosamine substituted, encoded by g.207277.CDS.22.
- Isotetradecanoyllipoteichoic acid (n=24), linked, unsubstituted + 24 UDP-N-acetyl-alpha-D-glucosamine(2-) ⇌ 24 H+ + Isotetradecanoyllipoteichoic acid (n=24), linked, N-acetyl-D-glucosamine + 24 UDP in the cytosol. isotetradecanoyl-lipoteichoic acid synthesis (n=24), linked, N-acetylglucosamine substituted, encoded by g.207277.CDS.22.
- Isopentadecanoyllipoteichoic acid (n=24), linked, unsubstituted + 24 UDP-N-acetyl-alpha-D-glucosamine(2-) ⇌ 24 H+ + Isopentadecanoyllipoteichoic acid (n=24), linked, N-acetyl-D-glucosamine + 24 UDP in the cytosol. isopentadecanoyl-lipoteichoic acid synthesis (n=24), linked, N-acetylglucosamine substituted, encoded by g.207277.CDS.22.
- Isohexadecanoyllipoteichoic acid (n=24), linked, unsubstituted + 24 UDP-N-acetyl-alpha-D-glucosamine(2-) ⇌ 24 H+ + Isohexadecanoyllipoteichoic acid (n=24), linked, N-acetyl-D-glucosamine + 24 UDP in the cytosol. isohexadecanoyl-lipoteichoic acid synthesis (n=24), linked, N-acetylglucosamine substituted, encoded by g.207277.CDS.22.
- Isoheptadecanoyllipoteichoic acid (n=24), linked, unsubstituted + 24 UDP-N-acetyl-alpha-D-glucosamine(2-) ⇌ 24 H+ + Isoheptadecanoyllipoteichoic acid (n=24), linked, N-acetyl-D-glucosamine + 24 UDP in the cytosol. isoheptadecanoyl-lipoteichoic acid synthesis (n=24), linked, N-acetylglucosamine substituted, encoded by g.207277.CDS.22.
- Peptidoglycan polymer (n-1 subunits) + Prenol-45n teichoic acid-alanine substituted ⇌ glycerol teichoic acid (n=45), linked, D-ala substituted + Undecaprenyl phosphate in the cytosol. Teichoic acid D-alanine substituted export, encoded by g.207277.CDS.1446 and unknown gene.
- UDP-N-acetyl-alpha-D-glucosamine(2-) + Undecaprenyl phosphate → UMP + Undecaprenyl diphospho N-acetyl-glucosamine in the cytosol. UDP-N-acetylglucosamine:undecaprenylphosphate N-acetylglucosamine -1-phosphate transferase, encoded by g.207277.CDS.22.
- UDP-N-acetylmuramoyl-L-alanyl-gamma-D-glutamyl-L-lysyl-D-alanyl-D-alanine + Undecaprenyl phosphate → Undecaprenyl-diphospho-N-acetylmuramoyl-L-alanyl-gamma-D-glutamyl-L-lysyl-D-alanyl-D-alanine + UMP in the cytosol. phospho-N-acetylmuramoyl-pentapeptide-transferase (gamma-glutamate) (EC 2.7.8.13), encoded by g.207277.CDS.1063.
- Undecaprenyl-diphospho-N-acetylmuramoyl-L-alanyl-gamma-D-glutamyl-L-lysyl-D-alanyl-D-alanine + UDP-N-acetyl-alpha-D-glucosamine(2-) → H+ + Undecaprenyl-diphospho-N-acetylmuramoyl-(N-acetylglucosamine)-L-alanyl-gamma-D-glutamyl-L-lysyl-D-alanyl-D-alanine + UDP in the cytosol. UDP-N-acetylglucosamine-N-acetylmuramyl-(pentapeptide)pyrophosphoryl-undecaprenol N-acetylglucosamine transferase (EC 2.4.1.227), encoded by g.207277.CDS.1813.
- ATP + Ammonium + Undecaprenyl-diphospho-N-acetylmuramoyl-(N-acetylglucosamine)-L-alanyl-gamma-D-glutamyl-L-lysyl-D-alanyl-D-alanine → ADP + H+ + phosphate + Undecaprenyl-diphospho-N-acetylmuramoyl-(N-acetylglucosamine)-L-alanyl-D-isoglutaminyl-L-lysyl-D-alanyl-D-alanine in the cytosol. glutamine synthetase (uaaGgla) (EC 6.3.1.2, 6.3.5.-), encoded by g.207277.CDS.193.
- Undecaprenyl phosphate + UDP-N-acetylmuramoyl-L-alanyl-D-glutamyl-meso-2,6-diaminopimeloyl-D-alanyl-D-alanine → Undecaprenyl-diphospho-N-acetylmuramoyl-L-alanyl-D-glutamyl-meso-2,6-diaminopimeloyl-D-alanyl-D-alanine + UMP in the cytosol. phospho-N-acetylmuramoyl-pentapeptide-transferase (meso-2,6-diaminopimelate) (EC 2.7.8.13), encoded by g.207277.CDS.1063.
- UDP-N-acetyl-alpha-D-glucosamine(2-) + Undecaprenyl-diphospho-N-acetylmuramoyl-L-alanyl-D-glutamyl-meso-2,6-diaminopimeloyl-D-alanyl-D-alanine → H+ + Undecaprenyl-diphospho-N-acetylmuramoyl-(N-acetylglucosamine)-L-ala-D-glu-meso-2,6-diaminopimeloyl-D-ala-D-ala + UDP in the cytosol. UDP-N-acetylglucosamine-N-acetylmuramyl-(pentapeptide)pyrophosphoryl-undecaprenol N-acetylglucosamine transferase (EC 2.4.1.227), encoded by g.207277.CDS.1813.
- ATP + Ammonium + Undecaprenyl-diphospho-N-acetylmuramoyl-(N-acetylglucosamine)-L-ala-D-glu-meso-2,6-diaminopimeloyl-D-ala-D-ala → ADP + H+ + phosphate + Undecaprenyl-diphospho-N-acetylmuramoyl-(N-acetylglucosamine)-L-alanyl-D-glutaminyl-meso-2,6-diaminopimeloyl-D-alanyl-D-alanine in the cytosol. glutamine synthetase (uaagmda) (EC 6.3.1.2), encoded by g.207277.CDS.193.
- Peptidoglycan polymer (n-1 subunits) + H+ + Undecaprenyl-diphospho-N-acetylmuramoyl-(N-acetylglucosamine)-L-ala-D-glu-meso-2,6-diaminopimeloyl-D-ala-D-ala → Peptidoglycan polymer (n subunits) + CO2 + Undecaprenyl diphosphate in the cytosol. Peptidoglycan subunit synthesis, encoded by g.207277.CDS.1060 or g.207277.CDS.1324 or g.207277.CDS.509.
- H2O + Undecaprenyl diphosphate → H+ + phosphate + Undecaprenyl phosphate in the cytosol. undecaprenyl-diphosphatase, encoded by g.207277.CDS.64.
- Peptidoglycan polymer (n-1 subunits) + Prenol-45n teichoic acid-glucose substituted ⇌ glycerol teichoic acid (n=45), linked, glucose substituted + Undecaprenyl phosphate in the cytosol. Teichoic acid glucose substituted export, encoded by g.207277.CDS.1446 and unknown gene.
- Peptidoglycan polymer (n-1 subunits) + Prenol-45n teichoic acid ⇌ glycerol teichoic acid (n=45), linked, unsubstituted + Undecaprenyl phosphate in the cytosol. Teichoic acid unsubstituted export, encoded by unknown gene and g.207277.CDS.1446.
- H+ + NADPH + UDP-N-acetyl-3-O-(1-carboxyvinyl)-D-glucosamine → NADP+ + UDP-N-acetylmuramate in the cytosol. UDP-N-acetylenolpyruvoylglucosamine reductase (EC 1.3.1.98), encoded by g.207277.CDS.1762.
- L-alanine + ATP + UDP-N-acetylmuramate → ADP + H+ + phosphate + UDP-N-acetylmuramoyl-L-alanine in the cytosol. UDP-N-acetylmuramoyl-L-alanine synthetase (EC 6.3.2.8), encoded by g.207277.CDS.995.
- ATP + D-Glutamate + UDP-N-acetylmuramoyl-L-alanine → ADP + H+ + phosphate + UDP-N-acetylmuramoyl-L-alanyl-D-glutamate in the cytosol. UDP-N-acetylmuramoyl-L-alanyl-D-glutamate synthetase (EC 6.3.2.9), encoded by g.207277.CDS.1470.
- meso-2,6-Diaminoheptanedioate + ATP + UDP-N-acetylmuramoyl-L-alanyl-D-glutamate → ADP + H+ + phosphate + UDP-N-acetylmuramoyl-L-alanyl-D-gamma-glutamyl-meso-2,6-diaminopimelate in the cytosol. UDP-N-acetylmuramoyl-L-alanyl-D-glutamyl-meso-2,6-diaminopimelate synthetase (EC 6.3.2.13), encoded by g.207277.CDS.1247.
- D-Alanyl-D-alanine + ATP + UDP-N-acetylmuramoyl-L-alanyl-D-gamma-glutamyl-meso-2,6-diaminopimelate → ADP + H+ + phosphate + UDP-N-acetylmuramoyl-L-alanyl-D-glutamyl-meso-2,6-diaminopimeloyl-D-alanyl-D-alanine in the cytosol. UDP-N-acetylmuramoyl-L-alanyl-D-glutamyl-meso-2,6-diaminopimeloyl-D-alanyl-D-alanine synthetase (EC 6.3.2.10), encoded by g.207277.CDS.1496.
- Farnesyl diphosphate + 8 Isopentenyl diphosphate → 8 Diphosphate + Undecaprenyl diphosphate in the cytosol. Undecaprenyl diphosphate synthase (EC 2.5.1, 2.5.1.31, 2.5.1.), encoded by g.207277.CDS.1549.
- 2-Octaprenyl-6-methoxy-1,4-benzoquinone + S-Adenosyl-L-methionine → 2-Octaprenyl-3-methyl-6-methoxy-1,4-benzoquinone + S-Adenosyl-L-homocysteine + H+ in the cytosol. URFGTT (EC 2.1.1.163, 2.1.1.201), encoded by g.207277.CDS.189.

Genes: g.207277.CDS.22, g.207277.CDS.1063, g.207277.CDS.285, g.207277.CDS.1816, g.207277.CDS.2159, g.207277.CDS.193, g.207277.CDS.649, g.207277.CDS.1130, g.207277.CDS.1060, g.207277.CDS.1324, g.207277.CDS.509, g.207277.CDS.1102, g.207277.CDS.1472, g.207277.CDS.1446, g.207277.CDS.1247, g.207277.CDS.1813, g.207277.CDS.1470, g.207277.CDS.995, g.207277.CDS.1762, g.207277.CDS.64, g.207277.CDS.1549, g.207277.CDS.1496, g.207277.CDS.189